Pathway: Biosynthesis of cofactors - Xanthomonas citri pv. citri MN12 (part 2 of 2)
KEGG pathway xcm01240
Organism: Xanthomonas citri pv. citri MN12 (Prokaryotes > Bacteria > other Gammaproteobacteria > Xanthomonas)
Projected from a reference pathway through KEGG orthologs, so not all of it need apply to this organism.

## Pimeloyl-ACP biosynthesis, BioC-BioH pathway, malonyl-ACP => pimeloyl-ACP (module M00572, partly present)
(2) Malonyl-[acp] methyl ester => 3-Ketoglutaryl-[acp] methyl ester. Malonyl-[acp] methyl ester + Malonyl-[acyl-carrier protein] <=> 3-Ketoglutaryl-[acp] methyl ester + CO2 + Acyl-carrier protein (R10115, EC 2.3.1.179, 2.3.1.41). Catalysed by 3-oxoacyl-[acyl-carrier-protein] synthase I: J164_03783, J164_04214; 3-oxoacyl-[acyl-carrier-protein] synthase II: J164_01259.
(3) 3-Ketoglutaryl-[acp] methyl ester => 3-Hydroxyglutaryl-[acp] methyl ester. 3-Ketoglutaryl-[acp] methyl ester + NADPH + H+ <=> 3-Hydroxyglutaryl-[acp] methyl ester + NADP+ (R10116, EC 1.1.1.100). Catalysed by 3-oxoacyl-[acyl-carrier protein] reductase: J164_00195, J164_00502, J164_01257, J164_04219.
(4) 3-Hydroxyglutaryl-[acp] methyl ester => Enoylglutaryl-[acp] methyl ester. 3-Hydroxyglutaryl-[acp] methyl ester <=> Enoylglutaryl-[acp] methyl ester + H2O (R10117, EC 4.2.1.59). Catalysed by 3-hydroxyacyl-[acyl-carrier-protein] dehydratase: J164_01552.
(5) Enoylglutaryl-[acp] methyl ester => Glutaryl-[acp] methyl ester. Reaction R10118. No gene is listed for this step.
(6) Glutaryl-[acp] methyl ester => 3-Ketopimeloyl-[acp] methyl ester. Glutaryl-[acp] methyl ester + Malonyl-[acyl-carrier protein] <=> 3-Ketopimeloyl-[acp] methyl ester + CO2 + Acyl-carrier protein (R10119, EC 2.3.1.179, 2.3.1.41). Catalysed by 3-oxoacyl-[acyl-carrier-protein] synthase I: J164_03783, J164_04214; 3-oxoacyl-[acyl-carrier-protein] synthase II: J164_01259.
(7) 3-Ketopimeloyl-[acp] methyl ester => 3-Hydroxypimeloyl-[acp] methyl ester. 3-Ketopimeloyl-[acp] methyl ester + NADPH + H+ <=> 3-Hydroxypimeloyl-[acp] methyl ester + NADP+ (R10120, EC 1.1.1.100). Catalysed by 3-oxoacyl-[acyl-carrier protein] reductase: J164_00195, J164_00502, J164_01257, J164_04219.
(8) 3-Hydroxypimeloyl-[acp] methyl ester => Enoylpimeloyl-[acp] methyl ester. 3-Hydroxypimeloyl-[acp] methyl ester <=> Enoylpimeloyl-[acp] methyl ester + H2O (R10121, EC 4.2.1.59). Catalysed by 3-hydroxyacyl-[acyl-carrier-protein] dehydratase: J164_01552.
(9) Enoylpimeloyl-[acp] methyl ester => Pimeloyl-[acyl-carrier protein] methyl ester. Reaction R10122. No gene is listed for this step.
(10) Pimeloyl-[acyl-carrier protein] methyl ester => Pimeloyl-[acyl-carrier protein]. Pimeloyl-[acyl-carrier protein] methyl ester + H2O <=> Pimeloyl-[acyl-carrier protein] + Methanol (R09725, EC 3.1.1.85). Catalysed by pimeloyl-[acyl-carrier protein] methyl ester esterase: J164_00503.

## Ubiquinone biosynthesis, prokaryotes, chorismate (+ polyprenyl-PP) => ubiquinol (module M00117, partly present)
(1) Chorismate <=> 4-Hydroxybenzoate. 4-Hydroxybenzoate + Pyruvate <=> Chorismate (R01302, EC 4.1.3.40). Catalysed by chorismate lyase / 3-hydroxybenzoate synthase: J164_04232.
(2) 4-Hydroxybenzoate + all-trans-Polyprenyl diphosphate => 4-Hydroxy-3-polyprenylbenzoate. all-trans-Polyprenyl diphosphate + 4-Hydroxybenzoate <=> 4-Hydroxy-3-polyprenylbenzoate + Diphosphate (R05000, EC 2.5.1.39). Catalysed by 4-hydroxybenzoate polyprenyltransferase: J164_00508.
(3) 4-Hydroxy-3-polyprenylbenzoate => 2-Polyprenylphenol. Reaction R04985. No gene is listed for this step.
(4) 2-Polyprenylphenol => 2-Polyprenyl-6-hydroxyphenol. Reaction R08768. No gene is listed for this step.
(5) 2-Polyprenyl-6-hydroxyphenol => 2-Polyprenyl-6-methoxyphenol. 2-Polyprenyl-6-hydroxyphenol + S-Adenosyl-L-methionine <=> 2-Polyprenyl-6-methoxyphenol + S-Adenosyl-L-homocysteine (R08769, EC 2.1.1.222). Catalysed by 2-polyprenyl-6-hydroxyphenyl methylase / 3-demethylubiquinone-9 3-methyltransferase: J164_02535.
(6) 2-Polyprenyl-6-methoxyphenol => 2-Methoxy-6-all-trans-polyprenyl-1,4-benzoquinol. 2-Polyprenyl-6-methoxyphenol + Oxygen <=> 2-Methoxy-6-all-trans-polyprenyl-1,4-benzoquinol + H2O (R12658, EC 1.14.13.-). Catalysed by 2-octaprenyl-6-methoxyphenol hydroxylase: J164_00995.
(7) 2-Methoxy-6-all-trans-polyprenyl-1,4-benzoquinol => 5-Methoxy-2-methyl-3-(all-trans-polyprenyl)benzene-1,4-diol. S-Adenosyl-L-methionine + 2-Methoxy-6-all-trans-polyprenyl-1,4-benzoquinol <=> S-Adenosyl-L-homocysteine + 5-Methoxy-2-methyl-3-(all-trans-polyprenyl)benzene-1,4-diol (R09737, EC 2.1.1.201). Catalysed by demethylmenaquinone methyltransferase / 2-methoxy-6-polyprenyl-1,4-benzoquinol methylase: J164_00760.
(8) 5-Methoxy-2-methyl-3-(all-trans-polyprenyl)benzene-1,4-diol => 3-Demethylubiquinol. 5-Methoxy-2-methyl-3-(all-trans-polyprenyl)benzene-1,4-diol + Reduced acceptor + Oxygen <=> 3-Demethylubiquinol + Acceptor + H2O (R12067, EC 1.14.99.60). Catalysed by 3-demethoxyubiquinol 3-hydroxylase: J164_00996; 3-demethoxyubiquinol 3-hydroxylase: J164_00605.
(9) 3-Demethylubiquinol => Ubiquinol. S-Adenosyl-L-methionine + 3-Demethylubiquinol <=> S-Adenosyl-L-homocysteine + Ubiquinol (R12657, EC 2.1.1.64). Catalysed by 2-polyprenyl-6-hydroxyphenyl methylase / 3-demethylubiquinone-9 3-methyltransferase: J164_02535.

## NAD biosynthesis, tryptophan => quinolinate => NAD (module M00912, partly present)
(1) L-Tryptophan => L-Formylkynurenine. L-Tryptophan + Oxygen <=> L-Formylkynurenine (R00678, EC 1.13.11.11). Catalysed by tryptophan 2,3-dioxygenase: J164_00568.
(2) L-Formylkynurenine => L-Kynurenine. Reaction R01959. No gene is listed for this step.
(3) L-Kynurenine => 3-Hydroxy-L-kynurenine. L-Kynurenine + Oxygen + NADPH + H+ <=> 3-Hydroxy-L-kynurenine + NADP+ + H2O (R01960, EC 1.14.13.9). Catalysed by kynurenine 3-monooxygenase: J164_01748.
(4) 3-Hydroxy-L-kynurenine => 3-Hydroxyanthranilate. 3-Hydroxy-L-kynurenine + H2O <=> 3-Hydroxyanthranilate + L-Alanine (R02668, EC 3.7.1.3). Catalysed by kynureninase: J164_01749.
(5) 3-Hydroxyanthranilate => 2-Amino-3-carboxymuconate semialdehyde. 3-Hydroxyanthranilate + Oxygen <=> 2-Amino-3-carboxymuconate semialdehyde (R02665, EC 1.13.11.6). Catalysed by 3-hydroxyanthranilate 3,4-dioxygenase: J164_01751.
(6) 2-Amino-3-carboxymuconate semialdehyde => Quinolinate. Quinolinate + H2O <=> 2-Amino-3-carboxymuconate semialdehyde (R04293). Non-enzymatic.
(7) Quinolinate => Nicotinate D-ribonucleotide. Nicotinate D-ribonucleotide + Diphosphate + CO2 <=> Quinolinate + 5-Phospho-alpha-D-ribose 1-diphosphate (R03348, EC 2.4.2.19). Catalysed by nicotinate-nucleotide pyrophosphorylase (carboxylating): J164_02844.
(8) Nicotinate D-ribonucleotide => Deamino-NAD+. ATP + Nicotinate D-ribonucleotide <=> Diphosphate + Deamino-NAD+ (R03005, EC 2.7.7.18). Catalysed by nicotinate-nucleotide adenylyltransferase: J164_02943.
(9) Deamino-NAD+ => NAD+. ATP + Deamino-NAD+ + L-Glutamine + H2O <=> AMP + Diphosphate + NAD+ + L-Glutamate (R00257, EC 6.3.5.1). Catalysed by NAD+ synthase (glutamine-hydrolysing): J164_03379.

## De novo pyrimidine biosynthesis, glutamine (+ PRPP) => UMP (module M00051, partly present)
(1) L-Glutamine => Carbamoyl phosphate. 2 ATP + L-Glutamine + HCO3- + H2O <=> 2 ADP + Orthophosphate + L-Glutamate + Carbamoyl phosphate (R00575, EC 6.3.5.5). Catalysed by carbamoyl-phosphate synthase large subunit: J164_02007; carbamoyl-phosphate synthase small subunit: J164_02005.
(2) Carbamoyl phosphate => N-Carbamoyl-L-aspartate. Carbamoyl phosphate + L-Aspartate <=> Orthophosphate + N-Carbamoyl-L-aspartate (R01397, EC 2.1.3.2). Catalysed by aspartate carbamoyltransferase catalytic subunit: J164_03076.
(3) N-Carbamoyl-L-aspartate => (S)-Dihydroorotate. (S)-Dihydroorotate + H2O <=> N-Carbamoyl-L-aspartate (R01993, EC 3.5.2.3). Catalysed by dihydroorotase: J164_02518.
(4) (S)-Dihydroorotate => Orotate. (S)-Dihydroorotate + Quinone <=> Orotate + Hydroquinone (R01868, EC 1.3.5.2). Catalysed by dihydroorotate dehydrogenase: J164_01949.
(5) Orotate + 5-Phospho-alpha-D-ribose 1-diphosphate => Orotidine 5'-phosphate. Orotidine 5'-phosphate + Diphosphate <=> Orotate + 5-Phospho-alpha-D-ribose 1-diphosphate (R01870, EC 2.4.2.10). Catalysed by orotate phosphoribosyltransferase: J164_04055.
(6) Orotidine 5'-phosphate => UMP. Orotidine 5'-phosphate <=> UMP + CO2 (R00965, EC 4.1.1.23). Catalysed by orotidine-5'-phosphate decarboxylase: J164_04406.

## Thiamine biosynthesis, prokaryotes, AIR (+ DXP/tyrosine) => TMP/TPP (module M00127, partly present)
(1) Sulfur-carrier protein => Adenylyl-[sulfur-carrier protein]. Reaction R07459. No gene is listed for this step.
(2) Adenylyl-[sulfur-carrier protein] => Thiocarboxy-[sulfur-carrier protein]. Reaction R07461. No gene is listed for this step.
(3) New starting compound: L-Tyrosine => Iminoglycine. Reaction R10246. No gene is listed for this step.
(4) 1-Deoxy-D-xylulose 5-phosphate + Iminoglycine + Thiocarboxy-[sulfur-carrier protein] => 2-[(2R,5Z)-2-Carboxy-4-methylthiazol-5(2H)-ylidene]ethyl phosphate. 1-Deoxy-D-xylulose 5-phosphate + Iminoglycine + Thiocarboxy-[sulfur-carrier protein] <=> 2-[(2R,5Z)-2-Carboxy-4-methylthiazol-5(2H)-ylidene]ethyl phosphate + Sulfur-carrier protein + 2 H2O (R10247, EC 2.8.1.10). Catalysed by thiazole synthase: J164_03461.
(5) 2-[(2R,5Z)-2-Carboxy-4-methylthiazol-5(2H)-ylidene]ethyl phosphate => 2-(2-Carboxy-4-methylthiazol-5-yl)ethyl phosphate. Reaction R09977. No gene is listed for this step.
(6) New starting compound: Aminoimidazole ribotide => 4-Amino-2-methyl-5-(phosphooxymethyl)pyrimidine. Aminoimidazole ribotide + S-Adenosyl-L-methionine <=> 4-Amino-2-methyl-5-(phosphooxymethyl)pyrimidine + 5'-Deoxyadenosine + L-Methionine + Formate + CO (R03472, EC 4.1.99.17). Catalysed by phosphomethylpyrimidine synthase: J164_03607.
(7) 4-Amino-2-methyl-5-(phosphooxymethyl)pyrimidine => 4-Amino-5-hydroxymethyl-2-methylpyrimidine diphosphate. ATP + 4-Amino-2-methyl-5-(phosphooxymethyl)pyrimidine <=> ADP + 4-Amino-5-hydroxymethyl-2-methylpyrimidine diphosphate (R04509, EC 2.7.4.7). Catalysed by hydroxymethylpyrimidine/phosphomethylpyrimidine kinase: J164_01895.
(8) 4-Amino-5-hydroxymethyl-2-methylpyrimidine diphosphate + 2-(2-Carboxy-4-methylthiazol-5-yl)ethyl phosphate => Thiamin monophosphate. 4-Amino-5-hydroxymethyl-2-methylpyrimidine diphosphate + 2-(2-Carboxy-4-methylthiazol-5-yl)ethyl phosphate <=> Thiamin monophosphate + Diphosphate + CO2 (R10712, EC 2.5.1.3). Catalysed by thiamine-phosphate pyrophosphorylase: J164_03577.
(9) Thiamin monophosphate => Thiamin diphosphate. ATP + Thiamin monophosphate <=> ADP + Thiamin diphosphate (R00617, EC 2.7.4.16). Catalysed by thiamine-monophosphate kinase: J164_00872.

## Pyridoxal phosphate biosynthesis, erythrose-4P => pyridoxal-P (module M00124, partly present)
(1) D-Erythrose 4-phosphate <=> 4-Phospho-D-erythronate. Reaction R01825. No gene is listed for this step.
(2) 4-Phospho-D-erythronate <=> 2-Oxo-3-hydroxy-4-phosphobutanoate. Reaction R04210. No gene is listed for this step.
(3) 2-Oxo-3-hydroxy-4-phosphobutanoate <=> O-Phospho-4-hydroxy-L-threonine. O-Phospho-4-hydroxy-L-threonine + 2-Oxoglutarate <=> 2-Oxo-3-hydroxy-4-phosphobutanoate + L-Glutamate (R05085, EC 2.6.1.52). Catalysed by phosphoserine aminotransferase: J164_01797.
(4) O-Phospho-4-hydroxy-L-threonine => 2-Amino-3-oxo-4-phosphonooxybutyrate. O-Phospho-4-hydroxy-L-threonine + NAD+ <=> 2-Amino-3-oxo-4-phosphonooxybutyrate + NADH + H+ (R05681, EC 1.1.1.262). Catalysed by 4-hydroxythreonine-4-phosphate dehydrogenase: J164_00987.
(5) 2-Amino-3-oxo-4-phosphonooxybutyrate => 3-Amino-2-oxopropyl phosphate. 2-Amino-3-oxo-4-phosphonooxybutyrate <=> 3-Amino-2-oxopropyl phosphate + CO2 (R07406, EC 1.1.1.262). Catalysed by 4-hydroxythreonine-4-phosphate dehydrogenase: J164_00987.
(6) 3-Amino-2-oxopropyl phosphate => Pyridoxine phosphate. 3-Amino-2-oxopropyl phosphate + 1-Deoxy-D-xylulose 5-phosphate <=> Pyridoxine phosphate + Orthophosphate + 2 H2O (R05838, EC 2.6.99.2). Catalysed by pyridoxine 5-phosphate synthase: J164_00122.
(7) Pyridoxine phosphate => Pyridoxal phosphate. Pyridoxine phosphate + Oxygen <=> Hydrogen peroxide + Pyridoxal phosphate (R00278, EC 1.4.3.5). Catalysed by pyridoxamine 5'-phosphate oxidase: J164_03170.

## C1-unit interconversion, prokaryotes (module M00140, partly present)
(1) Tetrahydrofolate => 5,10-Methylenetetrahydrofolate. 5,10-Methylenetetrahydrofolate + Glycine + H2O <=> Tetrahydrofolate + L-Serine (R00945, EC 2.1.2.1). Catalysed by glycine hydroxymethyltransferase: J164_00862.
(2) 5,10-Methylenetetrahydrofolate <=> 5,10-Methenyltetrahydrofolate. 5,10-Methylenetetrahydrofolate + NADP+ <=> 5,10-Methenyltetrahydrofolate + NADPH (R01220, EC 1.5.1.5). Catalysed by methylenetetrahydrofolate dehydrogenase (NADP+) / methenyltetrahydrofolate cyclohydrolase: J164_02447.
(3) 5,10-Methenyltetrahydrofolate <=> 10-Formyltetrahydrofolate. 5,10-Methenyltetrahydrofolate + H2O <=> 10-Formyltetrahydrofolate + H+ (R01655, EC 3.5.4.9). Catalysed by methylenetetrahydrofolate dehydrogenase (NADP+) / methenyltetrahydrofolate cyclohydrolase: J164_02447.
(4) 10-Formyltetrahydrofolate => Tetrahydrofolate. Reaction R00943. No gene is listed for this step.

## Further reactions
* 1,4-Dihydroxy-2-naphthoyl-CoA => 1,4-Dihydroxy-2-naphthoate. 1,4-Dihydroxy-2-naphthoyl-CoA + H2O <=> 1,4-Dihydroxy-2-naphthoate + CoA (R07262, EC 3.1.2.28). Catalysed by 1,4-dihydroxy-2-naphthoyl-CoA hydrolase: J164_00309.
* Demethylmenaquinol => Menaquinol. Demethylmenaquinol + S-Adenosyl-L-methionine <=> Menaquinol + S-Adenosyl-L-homocysteine (R09736, EC 2.1.1.163). Catalysed by demethylmenaquinone methyltransferase / 2-methoxy-6-polyprenyl-1,4-benzoquinol methylase: J164_00760.
* Coproporphyrin III => Fe-coproporphyrin III. Fe-coproporphyrin III + 2 H+ <=> Coproporphyrin III + Fe2+ (R11329, EC 4.99.1.9). Catalysed by protoporphyrin/coproporphyrin ferrochelatase: J164_04353.
* D-Glucose 1-phosphate => UDP-glucose. UTP + D-Glucose 1-phosphate <=> Diphosphate + UDP-glucose (R00289, EC 2.7.7.9). Catalysed by UTP--glucose-1-phosphate uridylyltransferase: J164_02450.
* UDP-glucose => UDP-glucuronate. UDP-glucose + H2O + 2 NAD+ <=> UDP-glucuronate + 2 NADH + 2 H+ (R00286, EC 1.1.1.22). Catalysed by UDPglucose 6-dehydrogenase: J164_01700, J164_03739.
* L-Gulonate => L-Gulono-1,4-lactone. L-Gulono-1,4-lactone + H2O <=> L-Gulonate (R02933, EC 3.1.1.17). Catalysed by gluconolactonase: J164_00666, J164_04379.
* Thiamin monophosphate => Thiamine. Thiamin monophosphate + H2O <=> Thiamine + Orthophosphate (R02135, EC 3.1.3.1). Catalysed by alkaline phosphatase: J164_02924.
* 3-Aminopropanal => beta-Alanine. 3-Aminopropanal + NAD+ + H2O <=> beta-Alanine + NADH + H+ (R00904, EC 1.2.1.3). Catalysed by aldehyde dehydrogenase (NAD+): J164_01005, J164_04370.
* 8-Amino-7-(carboxyamino)nonanoate => Dethiobiotin. 8-Amino-7-(carboxyamino)nonanoate + ATP <=> Dethiobiotin + ADP + Orthophosphate (R12934, EC 6.3.3.3). Catalysed by dethiobiotin synthetase: J164_03775.
* Phylloquinone => Phylloquinol. Phylloquinone + NADH + H+ <=> Phylloquinol + NAD+ (R03816, EC 1.6.5.2). Catalysed by NAD(P)H dehydrogenase (quinone): J164_00200, J164_02380; NAD(P)H dehydrogenase (quinone): J164_01058, J164_03866; NAD(P)H dehydrogenase (quinone): J164_00454.
* Heme => Heme O. Heme + H2O + trans,trans-Farnesyl diphosphate <=> Heme O + Diphosphate (R07411, EC 2.5.1.141). Catalysed by heme o synthase: J164_04030.
* Heme O => Heme A. Heme O + H2O + 2 Acceptor <=> Heme A + 2 Reduced acceptor (R07412, EC 1.17.99.9). Catalysed by heme a synthase: J164_04031.
* GTP => 7,8-Dihydroneopterin 3'-triphosphate. GTP + H2O <=> 7,8-Dihydroneopterin 3'-triphosphate + Formate (R00424, EC 3.5.4.16). Catalysed by GTP cyclohydrolase IA: J164_04435; GTP cyclohydrolase IB: J164_01924.
* 7,8-Dihydroneopterin 3'-triphosphate => 6-Pyruvoyltetrahydropterin. 7,8-Dihydroneopterin 3'-triphosphate <=> 6-Pyruvoyltetrahydropterin + Triphosphate (R04286, EC 4.2.3.12). Catalysed by 6-pyruvoyltetrahydropterin/6-carboxytetrahydropterin synthase: J164_03773.
* 4-Methyl-5-(2-phosphooxyethyl)thiazole + 4-Amino-5-hydroxymethyl-2-methylpyrimidine diphosphate => Thiamin monophosphate. 4-Amino-5-hydroxymethyl-2-methylpyrimidine diphosphate + 4-Methyl-5-(2-phosphooxyethyl)thiazole <=> Diphosphate + Thiamin monophosphate (R03223, EC 2.5.1.3). Catalysed by thiamine-phosphate pyrophosphorylase: J164_03577.
* Menaquinone => Menaquinol. Menaquinone + H+ + NADH <=> Menaquinol + NAD+ (R02964, EC 1.6.5.2). Catalysed by NAD(P)H dehydrogenase (quinone): J164_00200, J164_02380; NAD(P)H dehydrogenase (quinone): J164_01058, J164_03866; NAD(P)H dehydrogenase (quinone): J164_00454.
* NAD+ => NADP+. ATP + NAD+ <=> ADP + NADP+ (R00104, EC 2.7.1.23). Catalysed by NAD+ kinase: J164_01743.
* Dihydrofolate <=> Folate. Dihydrofolate + NAD+ <=> Folate + NADH + H+ (R02235, EC 1.5.1.3). Catalysed by dihydrofolate reductase: J164_00967.
* Folate => Tetrahydrofolate. Tetrahydrofolate + 2 NAD+ <=> Folate + 2 NADH + 2 H+ (R00937, EC 1.5.1.3). Catalysed by dihydrofolate reductase: J164_00967.
* Tetrahydrofolate <=> THF-L-glutamate. ATP + Tetrahydrofolate + L-Glutamate <=> ADP + Orthophosphate + THF-L-glutamate (R00942, EC 6.3.2.17). Catalysed by dihydrofolate synthase / folylpolyglutamate synthase: J164_01150.
* Folate => Tetrahydrofolate. Tetrahydrofolate + 2 NADP+ <=> Folate + 2 NADPH + 2 H+ (R00940, EC 1.5.1.3). Catalysed by dihydrofolate reductase: J164_00967.
* Dihydrofolate <=> Folate. Dihydrofolate + NADP+ <=> Folate + NADPH + H+ (R02236, EC 1.5.1.3). Catalysed by dihydrofolate reductase: J164_00967.
* UDP-glucuronate <=> UDP-D-galacturonate (R01385, EC 5.1.3.6). Catalysed by UDP-glucuronate 4-epimerase: J164_04060.
* 4-Amino-5-hydroxymethyl-2-methylpyrimidine => 4-Amino-2-methyl-5-(phosphooxymethyl)pyrimidine. ATP + 4-Amino-5-hydroxymethyl-2-methylpyrimidine <=> ADP + 4-Amino-2-methyl-5-(phosphooxymethyl)pyrimidine (R03471, EC 2.7.1.49). Catalysed by hydroxymethylpyrimidine/phosphomethylpyrimidine kinase: J164_01895.
* Enzyme N6-(dihydrolipoyl)lysine <=> Enzyme N6-(lipoyl)lysine. Enzyme N6-(dihydrolipoyl)lysine + NAD+ <=> Enzyme N6-(lipoyl)lysine + NADH + H+ (R07618, EC 1.8.1.4). Catalysed by dihydrolipoyl dehydrogenase: J164_01681, J164_03817.
* Pyridoxal <=> Pyridoxal phosphate. ATP + Pyridoxal <=> ADP + Pyridoxal phosphate (R00174, EC 2.7.1.35). Catalysed by pyridoxine kinase: J164_01671.
* L-Methionine => S-Adenosyl-L-methionine. Orthophosphate + Diphosphate + S-Adenosyl-L-methionine <=> ATP + L-Methionine + H2O (R00177, EC 2.5.1.6). Catalysed by S-adenosylmethionine synthetase: J164_00935.
* Nicotinate => Nicotinate D-ribonucleotide. Nicotinate D-ribonucleotide + Diphosphate + ADP + Orthophosphate <=> Nicotinate + 5-Phospho-alpha-D-ribose 1-diphosphate + ATP + H2O + H+ (R01724, EC 6.3.4.21). Catalysed by nicotinate phosphoribosyltransferase: J164_03681.
* Cob(I)alamin => Cobamide coenzyme. ATP + Cob(I)alamin <=> Triphosphate + Cobamide coenzyme (R01492, EC 2.5.1.17). Catalysed by cob(I)alamin adenosyltransferase: J164_00993; cob(I)alamin adenosyltransferase: J164_03348.
* Biopterin => Tetrahydrobiopterin. Tetrahydrobiopterin + 2 NADP+ <=> Biopterin + 2 NADPH + 2 H+ (R01812, EC 1.5.1.33). Catalysed by pteridine reductase: J164_00804.
* Pyridoxine <=> Pyridoxine phosphate. ATP + Pyridoxine <=> ADP + Pyridoxine phosphate (R01909, EC 2.7.1.35). Catalysed by pyridoxine kinase: J164_01671.
* 3-(4-Hydroxyphenyl)pyruvate => Homogentisate. 3-(4-Hydroxyphenyl)pyruvate + Oxygen <=> Homogentisate + CO2 (R02521, EC 1.13.11.27). Catalysed by 4-hydroxyphenylpyruvate dioxygenase: J164_00572.
* Biopterin => 7,8-Dihydrobiopterin. 7,8-Dihydrobiopterin + NADP+ <=> Biopterin + NADPH + H+ (R12644, EC 1.5.1.33). Catalysed by pteridine reductase: J164_00804.
* 7,8-Dihydrobiopterin => Tetrahydrobiopterin. Tetrahydrobiopterin + NADP+ <=> 7,8-Dihydrobiopterin + NADPH + H+ (R11765, EC 1.5.1.3, 1.5.1.33). Catalysed by dihydrofolate reductase: J164_00967; pteridine reductase: J164_00804.
* THF-polyglutamate <=> THF-polyglutamate. ATP + THF-polyglutamate(n) + L-Glutamate <=> ADP + Orthophosphate + THF-polyglutamate(n+1) (R04241, EC 6.3.2.17). Catalysed by dihydrofolate synthase / folylpolyglutamate synthase: J164_01150.

## Modules complete in this genome
* Riboflavin biosynthesis, plants and bacteria, GTP => riboflavin/FMN/FAD (M00125)
* Tetrahydrofolate biosynthesis, GTP => THF (M00126)
* Adenine ribonucleotide biosynthesis, IMP => ADP,ATP (M00049)
* Pyrimidine ribonucleotide biosynthesis, UMP => UDP/UTP,CDP/CTP (M00052)
* Glutathione biosynthesis, glutamate => glutathione (M00118)
* Pantothenate biosynthesis, valine/L-aspartate => pantothenate (M00119)
* Coenzyme A biosynthesis, pantothenate => CoA (M00120)
* Heme biosynthesis, plants and bacteria, glutamate => heme (M00121)
* Cobalamin biosynthesis, cobyrinate a,c-diamide => cobalamin (M00122)
* Biotin biosynthesis, pimeloyl-ACP/CoA => biotin (M00123)
* Siroheme biosynthesis, glutamyl-tRNA => siroheme (M00846)
* Lipoic acid biosynthesis, plants and bacteria, octanoyl-ACP => dihydrolipoyl-E2/H (M00881)
* Molybdenum cofactor biosynthesis, GTP => molybdenum cofactor (M00880)
